One subsystem of 1280954.3 (emmamglass/ProbioticsAndWomensHealth), a genome-scale metabolic model of Hyphomonas polymorpha PS728: 5 reactions and 4 genes.
The model file names no subsystems; reactions are grouped by the subsystem or pathway that their identifiers have in BiGG, VMH, KEGG or MetaCyc, so a group may be only a fragment of its pathway.
The model names genes by KEGG entries, such as pcay:FRD00_09620. These are probably homologs, not this organism's own genes.

- 3alpha,7alpha-Dihydroxy-5beta-cholest-24-enoyl-CoA + H2O <-> 3alpha,7alpha,24-Trihydroxy-5beta-cholestanoyl-CoA in the cytosol. 3Alpha,7Alpha,24-Trihydroxy-5Beta-Cholestanoyl-Coa Hydro-Lyase [3Alpha,7Alpha-Dihydroxy-5Beta-Cholest-24-Enoyl-Coa-Forming] (EC 4.2.1.107), encoded by pcay:FRD00_09620.
- (24R,25R)-3alpha,7alpha,12alpha,24-Tetrahydroxy-5beta-cholestan-26- oyl-CoA <-> 3alpha,7alpha,12alpha-Trihydroxy-5beta-cholest-24-enoyl-CoA + H2O in the cytosol. (24R,25R)-3alpha,7alpha,12alpha,24-tetrahydroxy-5beta-cholestanoyl-CoA hydro-lyase (EC 4.2.1.107), encoded by pcay:FRD00_09620.
- NAD + (24R,25R)-3alpha,7alpha,12alpha,24-Tetrahydroxy-5beta-cholestan-26- oyl-CoA <-> 3alpha,7alpha,12alpha-Trihydroxy-5beta-24-oxocholestanoyl-CoA + NADH + H+ in the cytosol. 3alpha,7alpha,12alpha,24-tetrahydroxy-5beta-cholestanoyl-CoA:NAD+ oxidoreductase (EC 1.1.1.35), encoded by pcay:FRD00_09620.
- (25R)-3alpha,7alpha-Dihydroxy-5beta-cholestanoyl-CoA <-> (25S)-3alpha,7alpha-Dihydroxy-5beta-cholestanoyl-CoA in the cytosol. 3alpha,7alpha-dihydroxy-5beta-cholestanoyl-CoA 25-epimerase (EC 5.1.99.4), encoded by rmg:Rhom172_0675 or pdr:H681_18135 or hne:HNE_1983.
- (25R)-3alpha,7alpha,12alpha-Trihydroxy-5beta-cholestan-26-oyl-CoA <-> (25S)-3alpha,7alpha,12alpha-Trihydroxy-5beta-cholestan-26-oyl-CoA in the cytosol. 3alpha,7alpha,12alpha-trihydroxy-5beta-cholestan-26-oyl-CoA25-epimerase (EC 5.1.99.4), encoded by rmg:Rhom172_0675 or pdr:H681_18135 or hne:HNE_1983.

Subsystem: Primary bile acid biosynthesis